Entner-Doudoroff pathway III (semi-phosphorylative) in an organism or community that the file does not name
Subsystem of filtered-Reactions.tbl (DriesClose/Validation-PaRMMoSaHN), a genome-scale metabolic model of an organism or community that the file does not name. It holds 16 reactions and 6 genes.

- 2-Phospho-D-glycerate ⇌ H2O + Phosphoenolpyruvate in the cytosol. 2-phospho-D-glycerate hydro-lyase (phosphoenolpyruvate-forming) (EC 4.2.1.11), encoded by MAHDIM_02005 or MAHDIM_03710.
- H+ + ADP + Phosphoenolpyruvate → Pyruvate + ATP in the cytosol. ATP:pyruvate 2-O-phosphotransferase (EC 2.7.1.40), encoded by MAHDIM_07585.
- 2-Dehydro-3-deoxy-D-galactonate 6-phosphate ⇌ Pyruvate + Glyceraldehyde3-phosphate in the cytosol. 2-dehydro-3-deoxy-D-galactonate-6-phosphate D-glyceraldehyde-3-phosphate-lyase (pyruvate-forming) (EC 4.1.2.55, 4.1.2.14), no gene assigned.
- 2-Keto-3-deoxy-6-phosphogluconate ⇌ Pyruvate + Glyceraldehyde3-phosphate in the cytosol. 2-dehydro-3-deoxy-D-gluconate-6-phosphate D-glyceraldehyde-3-phosphate-lyase (EC 4.1.2.55, 4.1.2.14), no gene assigned.
- (2R)-2-hydroxy-4-oxopentanedioate ⇌ Pyruvate + Glyoxalate in the cytosol. D-4-Hydroxy-2-oxoglutarate glyoxylate-lyase (EC 4.1.2.55, 4.1.2.14), encoded by MAHDIM_03765.
- H+ + Phosphoenolpyruvate + GDP → Pyruvate + GTP in the cytosol. GTP:pyruvate 2-O-phosphotransferase (EC 2.7.1.40), encoded by MAHDIM_07585.
- H+ + Phosphoenolpyruvate + CDP → Pyruvate + CTP in the cytosol. CTP:pyruvate 2-O-phosphotransferase (EC 2.7.1.40), encoded by MAHDIM_07585.
- H+ + UDP + Phosphoenolpyruvate → Pyruvate + UTP in the cytosol. UTP:pyruvate 2-O-phosphotransferase (EC 2.7.1.40), encoded by MAHDIM_07585.
- H+ + Phosphoenolpyruvate + IDP → Pyruvate + ITP in the cytosol. ITP:pyruvate 2-O-phosphotransferase (EC 2.7.1.40), encoded by MAHDIM_07585.
- H+ + Phosphoenolpyruvate + dADP → Pyruvate + dATP in the cytosol. dATP:pyruvate 2-O-phosphotransferase (EC 2.7.1.40), encoded by MAHDIM_07585.
- H+ + Phosphoenolpyruvate + dGDP → Pyruvate + dGTP in the cytosol. dGTP:pyruvate 2-O-phosphotransferase (EC 2.7.1.40), encoded by MAHDIM_07585.
- H+ + Phosphoenolpyruvate + NDP → Pyruvate + NTP in the cytosol. NTP:pyruvate O2-phosphotransferase (EC 2.7.1.40), encoded by MAHDIM_07585.
- GLCN → H2O + 2-keto-3-deoxygluconate in the cytosol. D-gluconate hydro-lyase (2-dehydro-3-deoxy-D-gluconate-forming) (EC 4.2.1.140, 4.2.1.39), encoded by MAHDIM_06890.
- ATP + 2-keto-3-deoxygluconate → H+ + ADP + 2-Keto-3-deoxy-6-phosphogluconate in the cytosol. ATP:2-dehydro-3-deoxy-D-gluconate 6-phosphotransferase (EC 2.7.1.178, 2.7.1.45), encoded by MAHDIM_09185.
- ATP + 2-keto-3-deoxygluconate → H+ + ADP + 2-Dehydro-3-deoxy-D-galactonate 6-phosphate in the cytosol. ATP:2-dehydro-3-deoxy-D-gluconate 6-phosphotransferase (EC 2.7.1.178, 2.7.1.45), encoded by MAHDIM_09185.
- 3-Phospho-D-erythronate ⇌ H2O + Phosphoenol-4-deoxy-3-tetrulosonate in the cytosol. 3-Phospho-D-erythronate hydro-lyase (EC 4.2.1.11), encoded by MAHDIM_02005 or MAHDIM_03710.